One subsystem of AAA027M14Balanced (celawson87/reverseEcology), a genome-scale metabolic model of an organism or community that the file does not name: 9 reactions and 2 genes.

1. (S)-3-Hydroxyisobutyryl-CoA hydro-lyase, EC 4.2.1.17
   H2O + Methacrylyl-CoA <-> (S)-3-Hydroxyisobutyryl-CoA  (cytoplasm)
   Genes: kb|g.236162.CDS.161 or kb|g.236162.CDS.733

2. (S)-3-Hydroxytetradecanoyl-CoA hydro-lyase, EC 4.2.1.17, 4.2.1.74
   (S)-3-Hydroxytetradecanoyl-CoA <-> H2O + (2E)-Tetradecenoyl-CoA  (cytoplasm)
   Genes: kb|g.236162.CDS.161 or kb|g.236162.CDS.733

3. (S)-Hydroxydecanoyl-CoA hydro-lyase, EC 4.2.1.17, 4.2.1.74
   (S)-Hydroxydecanoyl-CoA <-> H2O + (2E)-Decenoyl-CoA  (cytoplasm)
   Genes: kb|g.236162.CDS.161 or kb|g.236162.CDS.733

4. (S)-3-Hydroxydodecanoyl-CoA hydro-lyase, EC 4.2.1.17, 4.2.1.74
   (S)-3-Hydroxydodecanoyl-CoA <-> H2O + (2E)-Dodecenoyl-CoA  (cytoplasm)
   Genes: kb|g.236162.CDS.161 or kb|g.236162.CDS.733

5. (S)-3-Hydroxybutanoyl-CoA hydro-lyase, EC 4.2.1.17
   (S)-3-Hydroxybutyryl-CoA <-> Crotonyl-CoA + H2O  (cytoplasm)
   Genes: kb|g.236162.CDS.161 or kb|g.236162.CDS.733

6. (S)-Hydroxyhexanoyl-CoA hydro-lyase, EC 4.2.1.17, 4.2.1.74
   (S)-Hydroxyhexanoyl-CoA <-> H2O + (2E)-Hexenoyl-CoA  (cytoplasm)
   Genes: kb|g.236162.CDS.161 or kb|g.236162.CDS.733

7. (2S,3S)-3-Hydroxy-2-methylbutanoyl-CoA hydro-liase, EC 4.2.1.17
   2-methyl-3-hydroxy-butyryl-CoA <-> H2O + Tiglyl-CoA  (cytoplasm)
   Genes: kb|g.236162.CDS.161 or kb|g.236162.CDS.733

8. (S)-3-Hydroxyhexadecanoyl-CoA hydro-lyase, EC 4.2.1.17, 4.2.1.74
   (S)-3-Hydroxyhexadecanoyl-CoA <-> H2O + (2E)-Hexadecenoyl-CoA  (cytoplasm)
   Genes: kb|g.236162.CDS.161 or kb|g.236162.CDS.733

9. (S)-Hydroxyoctanoyl-CoA hydro-lyase, EC 4.2.1.17, 4.2.1.74
   (S)-Hydroxyoctanoyl-CoA <-> H2O + (2E)-Octenoyl-CoA  (cytoplasm)
   Genes: kb|g.236162.CDS.161 or kb|g.236162.CDS.733

Subsystem: Anaerobic benzoate metabolism|Isoleucine degradation|Acetyl-CoA fermentation to Butyrate|Polyhydroxybutyrate metabolism|Fatty acid degradation regulons|Butanol Biosynthesis|Carbonate Biomineralization|n-Phenylalkanoic acid degradation|Valine degradation